Others in Bacteroides thetaiotaomicron dnLKV9
Subsystem of AGORA2 Bacteroides thetaiotaomicron dnLKV9, a genome-scale metabolic model of Bacteroides thetaiotaomicron dnLKV9, version 2.01. It holds 4 reactions and 5 genes.

1. oxamate transcarbamoylase (OXAMTC), EC 2.1.3.5
   Oxalureate + phosphate => Carbamoyl phosphate + Oxamate  (cytosol)
   Genes: C799_RS01090

2. NADPH protein-disulfide oxidoreductase (PRODTHLOX)
   NADP+ + Protein dithiol <=> H+ + NADPH + Protein disulfide  (cytosol)
   Genes: C799_RS14505

3. triphosphoribosyl-dephospho-CoA synthase (TPRDPCOAS)
   ATP + Dephospho-CoA + H+ <=> Adenine + 2-(5-triphosphoribosyl)-3-dephospho-CoA  (cytosol)
   Genes: C799_RS08175 or upp [WP_008761972.1]

4. Peptide-methionine thioredoxin-disulfide S-oxidoreductase (TRDOXOX)
   H2O + Peptide-L-methionine + Oxidized thioredoxin <=> Peptide-L-methionine (R)-S-oxide + Reduced thioredoxin  (cytosol)
   Genes: C799_RS00490

Genes: C799_RS01090, C799_RS14505, C799_RS08175, upp, C799_RS00490